Vitamin B6 metabolism in Blautia hydrogenotrophica
Subsystem of 53443.0 (lanl/friendlyNets), a genome-scale metabolic model of Blautia hydrogenotrophica. It holds 7 reactions and 7 genes.
The model file names no subsystems; reactions are grouped by the subsystem or pathway that their identifiers have in BiGG, VMH, KEGG or MetaCyc, so a group may be only a fragment of its pathway.

reaction | equation | compartment | EC | gene rule | PMID
NAD-dependent threonine 4-phosphate dehydrogenase | 4-(Phosphonooxy)-threonine + NAD ⇌ 2-Amino-3-oxo-4-phosphonooxybutyrate + NADH + H+ | cytosol | 1.1.1.262 | WP_005952180.1 or WP_005949627.1 or WP_005944587.1 | -
O-Phospho-4-hydroxy-L-threonine phospho-lyase (adding water) | H2O + 4-(Phosphonooxy)-threonine → 4-Hydroxy-L-threonine + Phosphate | cytosol | 4.2.3.1 | WP_040350593.1 | -
ATP:pyridoxine 5'-phosphotransferase | Pyridoxol + ATP → Pyridoxine phosphate + ADP + H+ | cytosol | 2.7.1.-, 2.7.1.35 | WP_005950887.1 | -
ATP:pyridoxal 5'-phosphotransferase | PM + ATP → Pyridoxamine phosphate + ADP + H+ | cytosol | 2.7.1.35 | WP_005950887.1 | -
O-Phospho-4-hydroxy-L-threonine:2-oxoglutarate aminotransferase | 2-Oxoglutarate + 4-(Phosphonooxy)-threonine ⇌ 2-Oxo-3-hydroxy-4-phosphobutanoate + L-Glutamate | cytosol | 2.6.1.52 | WP_005946160.1 | -
pyridoxal-5'-phosphate phosphohydrolase | Pyridoxal phosphate + H2O → Pyridoxal + Phosphate | cytosol | 3.1.3.74 | WP_005950885.1 | -
ATP:pyridoxal 5'-phosphotransferase | ATP + Pyridoxal → ADP + Pyridoxal phosphate + H+ | cytosol | 2.7.1.35 | WP_005950887.1 | -

Genes: WP_005952180.1, WP_005949627.1, WP_005944587.1, WP_005950885.1, WP_005950887.1, WP_040350593.1, WP_005946160.1